Pyruvate metabolism in an organism or community that the file does not name
Subsystem of FSW8-bin-3_model_KBase_model (celawson87/reverseEcology), a genome-scale metabolic model of an organism or community that the file does not name. It holds 4 reactions and 6 genes.
The model file names no subsystems; reactions are grouped by the subsystem or pathway that their identifiers have in BiGG, VMH, KEGG or MetaCyc, so a group may be only a fragment of its pathway.

reaction | equation | compartment | EC | gene rule | PMID
phosphate oxaloacetate carboxy lyase adding phosphatephosphoenolpyruvate forming | Phosphate + Oxaloacetate + H+ <=> H2O + CO2 + Phosphoenolpyruvate | cytosol_0 | 4.1.1.31 | FSW8-bin-3.genome.CDS.3140 or FSW8-bin-3.genome.CDS.2907 | -
(S)-lactaldehyde:NAD+ oxidoreductase | H2O + NAD + L-Lactaldehyde <=> NADH + 2 H+ + L-Lactate | cytosol_0 | 1.2.1.-, 1.2.1.21, 1.2.1.22 | (FSW8-bin-3.genome.CDS.1564) and (FSW8-bin-3.genome.CDS.1564) | -
(S)-Malate:NADP+ oxidoreductase(oxaloacetate-decarboxylating) | NADP + L-Malate => NADPH + CO2 + Pyruvate | cytosol_0 | 1.1.1.40 | FSW8-bin-3.genome.CDS.1618 or FSW8-bin-3.genome.CDS.2792 | -
S Lactoylglutathione hydrolase | H2O + (R)-S-Lactoylglutathione => GSH + H+ + D-Lactate | cytosol_0 | 3.1.2.6 | FSW8-bin-3.genome.CDS.1932 | -